Cardiolipin Biosynthesis CL(13:0/16:0/i-18:0/i-18:0) (SMP0195185)

Organism: Homo sapiens
Category: Metabolite Pathway / Metabolic

Summary:
Cardiolipin (CL) is an important component of the inner mitochondrial membrane where it constitutes about 20% of the total lipid composition. It is essential for the optimal function of numerous enzymes that are involved in mitochondrial energy metabolism (Wikipedia). Cardiolipin biosynthesis occurs mainly in the mitochondria, but there also exists an alternative synthesis route for CDP-diacylglycerol that takes place in the endoplasmic reticulum. This second route may supplement this pathway. All membrane-localized enzymes are coloured dark green in the image. First, dihydroxyacetone phosphate (or glycerone phosphate) from glycolysis is used by the cytosolic enzyme glycerol-3-phosphate dehydrogenase [NAD(+)] to synthesize sn-glycerol 3-phosphate. Second, the mitochondrial outer membrane enzyme glycerol-3-phosphate acyltransferase esterifies an acyl-group to the sn-1 position of sn-glycerol 3-phosphate to form 1-acyl-sn-glycerol 3-phosphate (lysophosphatidic acid or LPA). Third, the enzyme 1-acyl-sn-glycerol-3-phosphate acyltransferase converts LPA into phosphatidic acid (PA or 1,2-diacyl-sn-glycerol 3-phosphate) by esterifying an acyl-group to the sn-2 position of the glycerol backbone. PA is then transferred to the inner mitochondrial membrane to continue cardiolipin synthesis. Fourth, magnesium-dependent phosphatidate cytidylyltransferase catalyzes the conversion of PA into CDP-diacylglycerol. Fifth, CDP-diacylglycerol--glycerol-3-phosphate 3-phosphatidyltransferase synthesizes phosphatidylglycerophosphate (PGP). Sixth, phosphatidylglycerophosphatase and protein-tyrosine phosphatase dephosphorylates PGP to form phosphatidylglycerol (PG). Last, cardiolipin synthase catalyzes the synthesis of cardiolipin by transferring a phosphatidyl group from a second CDP-diacylglycerol to PG. It requires a divalent metal cation cofactor.

Proteins:
Glycerol-3-phosphate dehydrogenase [NAD(+)], cytoplasmic (GPD1, P21695); 1-Acyl-sn-glycerol-3-phosphate acyltransferase epsilon (AGPAT5, Q9NUQ2); Phosphatidate cytidylyltransferase 2 (CDS2, O95674); CDP-diacylglycerol--glycerol-3-phosphate 3-phosphatidyltransferase, mitochondrial (PGS1, Q32NB8); Phosphatidylglycerophosphatase and protein-tyrosine phosphatase 1 (PTPMT1, Q8WUK0); Cardiolipin synthase (CRLS1, Q9UJA2); Glycerol-3-phosphate acyltransferase

Genes in the diagram:
GPAM

Metabolites:
CDP-DG(i-18:0/i-18:0); Coenzyme A; Cytidine monophosphate; Cytidine triphosphate; Dihydroxyacetone phosphate; Glycerol 3-phosphate; Hydrogen Ion; NAD; NADH; PG(16:0/16:0); Phosphate; Pyrophosphate; Tridecanoyl-CoA; Water

Reactions among these elements:
1. Dihydroxyacetone phosphate + NADH => Glycerol 3-phosphate + NAD; catalysed by Glycerol-3-phosphate dehydrogenase [NAD(+)], cytoplasmic (GPD1)

References:
PMID 16678169, PMID 21173190, PMID 22409430, PMID 18238778, PMID 24549054, PMID 7772607, PMID 14702039, PMID 17974005